AGORA2 Acinetobacter baumannii NIPH 201: Terpenoid backbone biosynthesis
Organism: Acinetobacter baumannii NIPH 201
14 reactions and 8 genes.

- Glyceraldehyde 3-phosphate + H+ + Pyruvate -> CO2 + 1-deoxy-D-xylulose 5-phosphate in the cytosol. 1-deoxy-D-xylulose 5-phosphate synthase (EC 4.1.3.37), encoded by 1217630.3.391.peg.
- 1-deoxy-D-xylulose 5-phosphate + H+ + NADPH <-> 2-C-methyl-D-erythritol 4-phosphate + NADP+ in the cytosol. 1-deoxy-D-xylulose reductoisomerase, reversible (EC 1.1.1.267), encoded by F922_RS12155.
- 2-C-methyl-D-erythritol 4-phosphate + CTP + H+ -> 4-(cytidine 5-diphospho)-2-C-methyl-D-erythritol + Diphosphate in the cytosol. 2-C-methyl-D-erythritol 4-phosphate cytidylyltransferase (EC 2.7.7.60), encoded by F922_RS12585.
- 4-(cytidine 5-diphospho)-2-C-methyl-D-erythritol + ATP -> 2-phospho-4-(cytidine 5-diphospho)-2-C-methyl-D-erythritol + ADP + H+ in the cytosol. 4-(cytidine 5-diphospho)-2-C-methyl-D-erythritol kinase (EC 2.7.1.148), encoded by F922_RS18655.
- 2-phospho-4-(cytidine 5-diphospho)-2-C-methyl-D-erythritol -> 2-C-methyl-D-erythritol 2,4-cyclodiphosphate + CMP in the cytosol. 2-C-methyl-D-erythritol 2,4-cyclodiphosphate synthase (EC 4.6.1.12), encoded by F922_RS12100.
- 2-C-methyl-D-erythritol 2,4-cyclodiphosphate + NADH -> 1-hydroxy-2-methyl-2-(E)-butenyl 4-diphosphate + H2O + NAD+ in the cytosol. 2C-methyl-D-erythritol 2,4 cyclodiphosphate dehydratase (EC 1.17.7.1), encoded by F922_RS20295.
- 1-hydroxy-2-methyl-2-(E)-butenyl 4-diphosphate + H+ + NADH -> Dimethylallyl diphosphate + H2O + NAD+ in the cytosol. 1-hydroxy-2-methyl-2-(E)-butenyl 4-diphosphate reductase (dmpp) (EC 1.17.1.2), encoded by F922_RS06175.
- 1-hydroxy-2-methyl-2-(E)-butenyl 4-diphosphate + H+ + NADPH <-> Dimethylallyl diphosphate + H2O + NADP+ in the cytosol. 4-hydroxy-3-methylbut-2-enyl diphosphate reductase (NADP), reversible (EC 1.17.1.2), encoded by F922_RS06175.
- 1-hydroxy-2-methyl-2-(E)-butenyl 4-diphosphate + H+ + NADH -> H2O + Isopentenyl diphosphate + NAD+ in the cytosol. 1-hydroxy-2-methyl-2-(E)-butenyl 4-diphosphate reductase (ipdp) (EC 1.17.1.2), encoded by F922_RS06175.
- all-trans-Heptaprenyl diphosphate + Isopentenyl diphosphate -> all-trans-Octaprenyl diphosphate + Diphosphate in the cytosol. all-trans-Heptaprenyltransferase (EC 2.5.1.90), no gene assigned.
- all-trans-Hexaprenyl diphosphate + Isopentenyl diphosphate -> all-trans-Heptaprenyl diphosphate + Diphosphate in the cytosol. trans-hexaprenyltranstransferase (EC 2.5.1.30), no gene assigned.
- Farnesyl diphosphate + 3 Isopentenyl diphosphate -> all-trans-Hexaprenyl diphosphate + 3 Diphosphate in the cytosol. Hexaprenyl-pyrophosphate-synthase (EC 2.5.1.83), no gene assigned.
- 1-hydroxy-2-methyl-2-(E)-butenyl 4-diphosphate + H+ + NADPH -> H2O + Isopentenyl diphosphate + NADP+ in the cytosol. isopentenyl-diphosphateNAD(P)+ oxidoreductase (EC 1.17.1.2), encoded by F922_RS06175.
- 4-hydroxybenzoate + all-trans-Nonaprenyl diphosphate; solanesyl diphosphate <-> Nonaprenyl-4-hydroxybenzoate + Diphosphate in the cytosol. solanesyl-diphosphate:4-hydroxybenzoate nonaprenyltransferase, encoded by F922_RS09920.

Genes: F922_RS18655, F922_RS06175, F922_RS12155, 1217630.3.391.peg, F922_RS20295, F922_RS12100, F922_RS12585, F922_RS09920